Purine catabolism in Salmonella enterica subsp enterica serovar Enteritidis str CDC 2010K 1725
Subsystem of AGORA2 Salmonella enterica subsp enterica serovar Enteritidis str CDC 2010K 1725, a genome-scale metabolic model of Salmonella enterica subsp enterica serovar Enteritidis str CDC 2010K 1725, version 2.01. It holds 13 reactions and 12 genes.

1. 5aizc decarboxylase, EC 4.1.1.21
   5-amino-1-(5-phospho-D-ribosyl)imidazole-4-carboxylate + H+ → 5-amino-1-(5-phospho-D-ribosyl)imidazole + CO2  (cytosol)
   Genes: (SEEE1725_RS30025 and SEEE1725_RS30020) or SEEE1725_RS30020 or SEEE1725_RS30025

2. Adenosine Deaminase, EC 3.5.4.4
   Adenosine + H2O + H+ → Inosine + Ammonium  (cytosol)
   Genes: SEEE1725_RS35580

3. Purine-Nucleoside Phosphorylase (Inosine), EC 2.4.2.1, 2.4.2.15
   Inosine + phosphate ⇌ Hypoxanthine + alpha-D-Ribose 1-phosphate  (cytosol)
   Genes: SEEE1725_RS31735 or SEEE1725_RS41340

4. Purine-Nucleoside Phosphorylase (Deoxyinosine), EC 2.4.2.1, 2.4.2.4
   Deoxyinosine + phosphate ⇌ 2-Deoxy-D-ribose 1-phosphate + Hypoxanthine  (cytosol)
   Genes: SEEE1725_RS31735 or SEEE1725_RS41340

5. Purine-Nucleoside Phosphorylase (Deoxyadenosine), EC 2.4.2.1
   2-deoxyadenosine + phosphate ⇌ 2-Deoxy-D-ribose 1-phosphate + Adenine  (cytosol)
   Genes: SEEE1725_RS31735 or SEEE1725_RS41340

6. Purine-Nucleoside Phosphorylase (Deoxyguanosine), EC 2.4.2.1, 2.4.2.4
   Deoxyguanosine + phosphate ⇌ 2-Deoxy-D-ribose 1-phosphate + Guanine  (cytosol)
   Genes: SEEE1725_RS31735 or SEEE1725_RS41340

7. Purine-Nucleoside Phosphorylase (Guanosine), EC 2.4.2.1, 2.4.2.15
   Guanosine + phosphate ⇌ Guanine + alpha-D-Ribose 1-phosphate  (cytosol)
   Genes: SEEE1725_RS31735 or SEEE1725_RS41340

8. adenosine hydrolase, EC 3.2.2.8
   Adenosine + H2O → Adenine + D-ribose  (cytosol)
   Genes: SEEE1725_RS31350

9. allantoinase, EC 3.5.2.5
   Allantoin + H2O → allantoate + H+  (cytosol)
   Genes: SEEE1725_RS29970

10. 5-Nucleotidase (IMP), EC 3.1.3.5, 3.1.3.99
   H2O + IMP → Inosine + phosphate  (cytosol)
   Genes: SEEE1725_RS31445 or SEEE1725_RS24945

11. ureidoglycolate dehydrogenase, EC 1.1.1.154
   NAD+ + (-)-Ureidoglycolate → H+ + NADH + Oxalureate  (cytosol)
   Genes: SEEE1725_RS29995

12. (S)-urdglyc[c]:nad[c]P+ oxidoreductase, EC 1.1.1.154
   NADP+ + (-)-Ureidoglycolate ⇌ H+ + NADPH + Oxalureate  (cytosol)
   Genes: SEEE1725_RS29995

13. xanthine phosphoribosyltransferase, EC 2.4.2.22, 2.4.2.8
   5-Phospho-alpha-D-ribose 1-diphosphate + Xanthine → Diphosphate + Xanthosine 5-phosphate  (cytosol)
   Genes: SEEE1725_RS39490 or SEEE1725_RS28950

Genes: SEEE1725_RS30025, SEEE1725_RS30020, SEEE1725_RS35580, SEEE1725_RS31350, SEEE1725_RS29970, SEEE1725_RS31445, SEEE1725_RS24945, SEEE1725_RS31735, SEEE1725_RS41340, SEEE1725_RS29995, SEEE1725_RS39490, SEEE1725_RS28950